Linoleate metabolism in Homo sapiens
Subsystem of blankName (saracardoso/Metabolic_Models), a genome-scale metabolic model of Homo sapiens. It holds 29 reactions and 61 genes.

1. MAR02439, EC 1.13.11.45
   linoleate + O2 => 11-HpODE  (cytosol)
   Evidence: PMID 11686005

2. MAR02440, EC 1.13.11.12, 1.13.11.33
   linoleate + O2 => 13(S)-HPODE  (cytosol)
   Genes: ALOX15 or ALOX15B

3. MAR02441, EC 1.11.1.9
   13(S)-HPODE + H+ + NADPH => 13(S)-HODE + H2O + NADP+  (cytosol)
   Genes: GPX7 or PRDX6 or GPX8 or GPX4 or GPX2 or GPX6 or GPX3 or GPX5 or GPX1

4. MAR02442
   13(S)-HPODE + H2O <=> 4-hydroperoxy-2-nonenal + nonanoic acid  (cytosol)
   Evidence: PMID 11408659, 11686005

5. MAR02453
   4-hydroperoxy-2-nonenal <=> 4-oxo-2-nonenal + H2O  (cytosol)
   Evidence: PMID 11408659, 11686005

6. MAR02451
   1-hydroperoxy-8-carboxyoctyl-3,4-epoxynon-(2E)-enyl-ether <=> 4-oxo-2-nonenal + azelaic acid + 3 H+  (cytosol)
   Evidence: PMID 11686005, 11408659

7. MAR02452
   1-hydroperoxy-8-carboxyoctyl-3,4-epoxynon-(2E)-enyl-ether <=> 3,4-epoxynonanal + azelaic acid + H+  (cytosol)
   Evidence: PMID 11686005, 11408659

8. MAR02454
   3,4-epoxynonanal <=> 4-hydroxy-2-nonenal  (cytosol)
   Evidence: PMID 11686005, 11408659

9. MAR02443
   13(S)-HPODE + ferricytochrome C + H+ <=> 13-oxy-radical-octadecadienoate + ferrocytochrome C + H2O  (cytosol)

10. MAR02445
   12,13-epoxylinoleic acid-radical <=> 13-oxy-radical-octadecadienoate  (cytosol)
   Evidence: PMID 11742529

11. MAR02447
   12,13-epoxy-9-alkoxy-(10E)-octadecenoate + ferricytochrome C + H2O <=> 12,13-epoxy-9-hydroperoxy-(10E)-octadecenoate + ferrocytochrome C + H+  (cytosol)

12. MAR02446
   12,13-epoxy-9-hydroperoxy-(10E)-octadecenoate + monodehydroascorbate <=> 12,13-epoxylinoleic acid-radical + ascorbate + O2  (cytosol)
   Evidence: PMID 11742529

13. MAR02455, EC 1.14.14.1
   H+ + linoleate + NADPH + O2 => 9(10)-EpOME + H2O + NADP+  (cytosol)
   Genes: CYP3A43 or CYP2D6 or CYP3A5 or CYP2C18 or CYP2E1 or CYP2J2 or CYP19A1 or CYP1B1 or CYP2C9 or CYP2C8 or CYP1A1 or CYP1A2 or CYP4B1 or CYP2U1 or CYP3A4 or CYP3A7 or CYP2C19 or CYP2S1 or CYP4F11 or CYP4Z1 or CYP4F12 or CYP4X1 or CYP4F8 or CYP2B6 or CYP2F1 or CYP2A13 or CYP2A7 or CYP2A6

14. MAR02459, EC 3.3.2.9, 3.3.2.10
   9(10)-EpOME + H2O <=> 9,10-hydroxyoctadec-12(Z)-enoate  (cytosol)
   Genes: EPHX2 or EPHX1
   Evidence: PMID 10933884

15. MAR02463, EC 2.4.1.17
   10-hydroxy-octadec-(12Z)-enoate-9-beta-D-glucuronide + H+ + UDP <=> 9,10-hydroxyoctadec-12(Z)-enoate + UDP-glucuronate  (cytosol)
   Genes: UGT2B10 or UGT2A3 or UGT2B28 or UGT3A1 or UGT2B4 or UGT1A6 or UGT3A2 or UGT2B7 or UGT2A1 or UGT2B15 or UGT2B17 or UGT2B11 or UGT1A5 or UGT1A9 or UGT1A1 or UGT1A8 or UGT1A10 or UGT1A3 or UGT1A7 or UGT1A4
   Evidence: PMID 10933884

16. MAR02467, EC 2.4.1.17
   12,13-hydroxyoctadec-9(z)-enoate + UDP-glucuronate <=> 12-hydroxy-13-O-D-glucuronoside-octadec-(9Z)-enoate + H+ + UDP  (cytosol)
   Genes: UGT2B10 or UGT2A3 or UGT2B28 or UGT3A1 or UGT2B4 or UGT1A6 or UGT3A2 or UGT2B7 or UGT2A1 or UGT2B15 or UGT2B17 or UGT2B11 or UGT1A5 or UGT1A9 or UGT1A1 or UGT1A8 or UGT1A10 or UGT1A3 or UGT1A7 or UGT1A4
   Evidence: PMID 10933884

17. MAR02469, EC 2.4.1.17
   12,13-hydroxyoctadec-9(z)-enoate + UDP-glucuronate <=> 12-O-D-glucuronoside-13-hydroxyoctadec-(9Z)-enoate + H+ + UDP  (cytosol)
   Genes: UGT2B10 or UGT2A3 or UGT2B28 or UGT3A1 or UGT2B4 or UGT1A6 or UGT3A2 or UGT2B7 or UGT2A1 or UGT2B15 or UGT2B17 or UGT2B11 or UGT1A5 or UGT1A9 or UGT1A1 or UGT1A8 or UGT1A10 or UGT1A3 or UGT1A7 or UGT1A4
   Evidence: PMID 10933884

18. MAR02456, EC 1.14.14.1
   H+ + linoleate + NADPH + O2 => 9(10)-EpOME + H2O + NADP+  (endoplasmic reticulum)
   Genes: CYP3A43 or CYP2D6 or CYP3A5 or CYP2C18 or CYP2E1 or CYP2J2 or CYP19A1 or CYP1B1 or CYP2C9 or CYP2C8 or CYP1A1 or CYP1A2 or CYP4B1 or CYP2U1 or CYP3A4 or CYP3A7 or CYP2C19 or CYP2S1 or CYP4F11 or CYP4Z1 or CYP4F12 or CYP4X1 or CYP4F8 or CYP2B6 or CYP2F1 or CYP2A13 or CYP2A7 or CYP2A6

19. MAR02460, EC 3.3.2.9, 3.3.2.10
   9(10)-EpOME + H2O <=> 9,10-hydroxyoctadec-12(Z)-enoate  (endoplasmic reticulum)
   Genes: EPHX2 or EPHX1
   Evidence: PMID 10933884

20. MAR02464, EC 2.4.1.17
   9,10-hydroxyoctadec-12(Z)-enoate + UDP-glucuronate => 10-hydroxy-octadec-(12Z)-enoate-9-beta-D-glucuronide + H+ + UDP  (endoplasmic reticulum)
   Genes: UGT2B10 or UGT2A3 or UGT2B28 or UGT3A1 or UGT2B4 or UGT1A6 or UGT3A2 or UGT2B7 or UGT2A1 or UGT2B15 or UGT2B17 or UGT2B11 or UGT1A5 or UGT1A9 or UGT1A1 or UGT1A8 or UGT1A10 or UGT1A3 or UGT1A7 or UGT1A4
   Evidence: PMID 10933884

21. MAR02457, EC 1.14.14.1
   H+ + linoleate + NADPH + O2 => 12(13)-EpOME + H2O + NADP+  (cytosol)
   Genes: CYP3A43 or CYP2D6 or CYP3A5 or CYP2C18 or CYP2E1 or CYP2J2 or CYP19A1 or CYP1B1 or CYP2C9 or CYP2C8 or CYP1A1 or CYP1A2 or CYP4B1 or CYP2U1 or CYP3A4 or CYP3A7 or CYP2C19 or CYP2S1 or CYP4F11 or CYP4Z1 or CYP4F12 or CYP4X1 or CYP4F8 or CYP2B6 or CYP2F1 or CYP2A13 or CYP2A7 or CYP2A6

22. MAR02465, EC 3.3.2.9, 3.3.2.10
   12(13)-EpOME + H2O <=> 12,13-hydroxyoctadec-9(z)-enoate  (cytosol)
   Genes: EPHX2 or EPHX1
   Evidence: PMID 10933884

23. MAR02458, EC 1.14.14.1
   H+ + linoleate + NADPH + O2 => 12(13)-EpOME + H2O + NADP+  (endoplasmic reticulum)
   Genes: CYP3A43 or CYP2D6 or CYP3A5 or CYP2C18 or CYP2E1 or CYP2J2 or CYP19A1 or CYP1B1 or CYP2C9 or CYP2C8 or CYP1A1 or CYP1A2 or CYP4B1 or CYP2U1 or CYP3A4 or CYP3A7 or CYP2C19 or CYP2S1 or CYP4F11 or CYP4Z1 or CYP4F12 or CYP4X1 or CYP4F8 or CYP2B6 or CYP2F1 or CYP2A13 or CYP2A7 or CYP2A6

24. MAR02466, EC 3.3.2.9, 3.3.2.10
   12(13)-EpOME + H2O <=> 12,13-hydroxyoctadec-9(z)-enoate  (endoplasmic reticulum)
   Genes: EPHX2 or EPHX1
   Evidence: PMID 10933884

25. MAR02468, EC 2.4.1.17
   12,13-hydroxyoctadec-9(z)-enoate + UDP-glucuronate => 12-hydroxy-13-O-D-glucuronoside-octadec-(9Z)-enoate + H+ + UDP  (endoplasmic reticulum)
   Genes: UGT2B10 or UGT2A3 or UGT2B28 or UGT3A1 or UGT2B4 or UGT1A6 or UGT3A2 or UGT2B7 or UGT2A1 or UGT2B15 or UGT2B17 or UGT2B11 or UGT1A5 or UGT1A9 or UGT1A1 or UGT1A8 or UGT1A10 or UGT1A3 or UGT1A7 or UGT1A4
   Evidence: PMID 10933884

26. MAR02470, EC 2.4.1.17
   12,13-hydroxyoctadec-9(z)-enoate + UDP-glucuronate => 12-O-D-glucuronoside-13-hydroxyoctadec-(9Z)-enoate + H+ + UDP  (endoplasmic reticulum)
   Genes: UGT2B10 or UGT2A3 or UGT2B28 or UGT3A1 or UGT2B4 or UGT1A6 or UGT3A2 or UGT2B7 or UGT2A1 or UGT2B15 or UGT2B17 or UGT2B11 or UGT1A5 or UGT1A9 or UGT1A1 or UGT1A8 or UGT1A10 or UGT1A3 or UGT1A7 or UGT1A4
   Evidence: PMID 10933884

27. MAR02449
   12,13-epoxy-9-alkoxy-(10E)-octadecenoate + H2O => 9,10-12,13-diepoxy-octadecanoate + hydroxide  (cytosol)
   Evidence: PMID 11686005, 11408659

28. MAR02450
   9,10-12,13-diepoxy-octadecanoate + O2 => 1-hydroperoxy-8-carboxyoctyl-3,4-epoxynon-(2E)-enyl-ether  (cytosol)
   Evidence: PMID 11686005, 11408659

29. RE3410C, EC 4.2.1.17
   9,10-12,13-diepoxy-octadecanoate => 12,13-epoxy-9-alkoxy-(10E)-octadecenoate + H+  (cytosol)
   Evidence: PMID 11408659, 11686005 Closed in the default model.

Genes: ALOX15, ALOX15B, GPX7, PRDX6, GPX8, GPX4, GPX2, GPX6, GPX3, GPX5, GPX1, CYP3A43, CYP2D6, CYP3A5, CYP2C18, CYP2E1, CYP2J2, CYP19A1, CYP1B1, CYP2C9, CYP2C8, CYP1A1, CYP1A2, CYP4B1, CYP2U1, CYP3A4, CYP3A7, CYP2C19, CYP2S1, CYP4F11, CYP4Z1, CYP4F12, CYP4X1, CYP4F8, CYP2B6, CYP2F1, CYP2A13, CYP2A7, CYP2A6, EPHX2, EPHX1, UGT2B10, UGT2A3, UGT2B28, UGT3A1, UGT2B4, UGT1A6, UGT3A2, UGT2B7, UGT2A1, UGT2B15, UGT2B17, UGT2B11, UGT1A5, UGT1A9, UGT1A1, UGT1A8, UGT1A10, UGT1A3, UGT1A7, UGT1A4